Thiamine metabolism in Mycobacterium abscessus 5S 0304
Subsystem of AGORA2 Mycobacterium abscessus 5S 0304, a genome-scale metabolic model of Mycobacterium abscessus 5S 0304, version 2.01. It holds 12 reactions and 19 genes.
Reactions are grouped by the subsystem they have in other AGORA2 strains.

- 5-amino-1-(5-phospho-D-ribosyl)imidazole + H2O -> 4-Amino-5-hydroxymethyl-2-methylpyrimidine + glycolaldehyde + 0.5 O2 + phosphate in the cytoplasm. 4-amino-5-hydroxymethyl-2-methylpyrimidine synthetase, encoded by HJ82_RS08225.
- 4-Amino-5-hydroxymethyl-2-methylpyrimidine + ATP -> 4-Amino-2-methyl-5-phosphomethylpyrimidine + ADP + H+ in the cytoplasm. hydroxymethylpyrimidine kinase (ATP) (EC 2.7.1.49), encoded by HJ82_RS08220.
- 4-Amino-2-methyl-5-phosphomethylpyrimidine + ATP -> 2-Methyl-4-amino-5-hydroxymethylpyrimidine diphosphate + ADP in the cytoplasm. phosphomethylpyrimidine kinase (EC 2.7.4.7), encoded by 1001728.3.3539_18.peg.
- 2-Methyl-4-amino-5-hydroxymethylpyrimidine diphosphate + 4-Methyl-5-(2-phosphoethyl)-thiazole + H+ -> Diphosphate + Thiamin monophosphate in the cytoplasm. thiamine-phosphate diphosphorylase (EC 2.5.1.3), encoded by HJ82_RS08110.
- ATP + Thiamin monophosphate -> ADP + Thiamine diphosphate in the cytoplasm. thiamine-phosphate kinase (EC 2.7.4.16), encoded by HJ82_RS13365.
- 2-Methyl-4-amino-5-hydroxymethylpyrimidine diphosphate + 4-Methyl-5-[2-(phosphonooxy)ethyl]-1,3-thiazole-2-carboxylate + 2 H+ <-> CO2 + Diphosphate + Thiamin monophosphate in the cytoplasm. Thiamine-phosphate diphosphorylase, encoded by 1001728.3.3561_5.peg.
- 5-amino-1-(5-phospho-D-ribosyl)imidazole + H2O + NAD+ -> 4-Amino-2-methyl-5-phosphomethylpyrimidine + 2 Formate + 3 H+ + NADH in the cytoplasm. 4-amino-2-methyl-5-phosphomethylpyrimidine synthetase, no gene assigned.
- 5-amino-1-(5-phospho-D-ribosyl)imidazole + S-Adenosyl-L-methionine -> 4-Amino-2-methyl-5-phosphomethylpyrimidine + carbon monoxide + 5-Deoxyadenosine + Formate + 2 H+ + L-methionine in the cytoplasm. 4-amino-2-methyl-5-phosphomethylpyrimidine synthetase, encoded by 1001728.3.3538_16.peg.
- Glycine + O2 -> Hydrogen peroxide + Iminoglycine in the cytoplasm. Glycine oxidase (EC 1.4.3.19), encoded by 1001728.3.3560.peg.
- 1-deoxy-D-xylulose 5-phosphate + Iminoglycine + Thiocarboxy-[ThiS protein] <-> 2-[(2R,5Z)-2-Carboxy-4-methylthiazol-5(2H)-ylidene]ethyl phosphate + 2 H2O + H+ + [ThiS protein] in the cytoplasm. Thiazole synthase, encoded by 1001728.3.3558.peg.
- Glycine + H2O + O2 -> glyoxylate + Hydrogen peroxide + Ammonium in the cytoplasm. Glycine oxidase (EC 1.4.3.19, 1.4.3.3), encoded by HJ82_RS08115.
- ATP + L-cysteine + 1-deoxy-D-xylulose 5-phosphate + L-tyrosine -> 4-Hydroxy-benzyl alcohol + 4-Methyl-5-(2-phosphoethyl)-thiazole + L-alanine + AMP + CO2 + H2O + H+ + Diphosphate in the cytoplasm. thiazole phosphate synthesis, encoded by unknown gene and HJ82_RS08125 and (HJ82_RS03165 or HJ82_RS06045 or HJ82_RS03875 or HJ82_RS13015 or HJ82_RS03925 or HJ82_RS02660) and HJ82_RS11750 and unknown gene and HJ82_RS08120.